EMBL GEMs Tropheryma whipplei str Twist: Lipopolysaccharide Biosynthesis / Recycling
Organism: Tropheryma whipplei str Twist
16 reactions and 1 gene.
The model file names no subsystems; reactions are grouped by the subsystem or pathway that their identifiers have in BiGG, VMH, KEGG or MetaCyc, so a group may be only a fragment of its pathway.

1. 3-deoxy -D-manno-octulosonic -acid 8-phosphate synthase, EC 2.5.1.55
   D-Arabinose 5-phosphate + H2O + Phosphoenolpyruvate => 3-Deoxy-D-manno-octulosonate 8-phosphate + Phosphate  (cytosol)

2. 3-deoxy-manno-octulosonate-8-phosphatase, EC 3.1.3.45
   H2O + 3-Deoxy-D-manno-octulosonate 8-phosphate => 3-Deoxy-D-manno-2-octulosonate + Phosphate  (cytosol)

3. 3-deoxy-manno-octulosonate cytidylyltransferase, EC 2.7.7.38
   CTP + 3-Deoxy-D-manno-2-octulosonate => CMP-3-deoxy-D-manno-octulosonate + Diphosphate  (cytosol)

4. 3-deoxy-D-manno-octulosonic acid transferase, EC 2.4.99.12
   CMP-3-deoxy-D-manno-octulosonate + 2,3,2'3'-Tetrakis(beta-hydroxymyristoyl)-D-glucosaminyl-1,6-beta-D-glucosamine 1,4'-bisphosphate => CMP + H+ + KDO-lipid IV(A)  (cytosol)

5. 3-deoxy-D-manno-octulosonic acid transferase, EC 2.4.99.13
   CMP-3-deoxy-D-manno-octulosonate + KDO-lipid IV(A) => CMP + H+ + KDO(2)-lipid IV(A)  (cytosol)

6. Endotoxin Synthesis (lauroyl transferase), EC 2.3.1.241
   Dodecanoyl-ACP (n-C12:0ACP) + KDO(2)-lipid IV(A) => Acyl carrier protein + KDO(2)-lipid IV(A) with laurate  (cytosol)

7. UDP-N-acetylglucosamine acyltransferase, EC 2.3.1.129
   (R)-3-Hydroxytetradecanoyl-[acyl-carrier protein] + UDP-N-acetyl-D-glucosamine <=> Acyl carrier protein + UDP-3-O-(3-hydroxytetradecanoyl)-N-acetylglucosamine  (cytosol)

8. UDP-3-O-acetylglucosamine deacetylase, EC 3.5.1.108
   H2O + UDP-3-O-(3-hydroxytetradecanoyl)-N-acetylglucosamine => Acetate + UDP-3-O-(3-hydroxytetradecanoyl)-D-glucosamine  (cytosol)

9. UDP-3-O-(3-hydroxymyristoyl)glucosamine acyltransferase, EC 2.3.1.191
   (R)-3-Hydroxytetradecanoyl-[acyl-carrier protein] + UDP-3-O-(3-hydroxytetradecanoyl)-D-glucosamine => Acyl carrier protein + H+ + UDP-2,3-bis(3-hydroxytetradecanoyl)glucosamine  (cytosol)

10. Lipid A disaccaride synthase, EC 2.4.1.182
   2,3-Bis(3-hydroxytetradecanoyl)-beta-D-glucosaminyl 1-phosphate + UDP-2,3-bis(3-hydroxytetradecanoyl)glucosamine => H+ + Lipid A Disaccharide + UDP  (cytosol)

11. Tetraacyldisaccharide 4'kinase, EC 2.7.1.130
   ATP + Lipid A Disaccharide => ADP + H+ + 2,3,2'3'-Tetrakis(beta-hydroxymyristoyl)-D-glucosaminyl-1,6-beta-D-glucosamine 1,4'-bisphosphate  (cytosol)

12. UDP-sugar hydrolase, EC 3.6.1.54
   H2O + UDP-2,3-bis(3-hydroxytetradecanoyl)glucosamine => 2 H+ + 2,3-Bis(3-hydroxytetradecanoyl)-beta-D-glucosaminyl 1-phosphate + UMP  (cytosol)

13. Endotoxin Synthesis (myristoyl transferase), EC 2.3.1.243
   KDO(2)-lipid IV(A) with laurate + Myristoyl-ACP (n-C14:0ACP) => Acyl carrier protein + KDO(2)-lipid (A)  (cytosol)

14. Lipid A transport via ABC system (periplasm)
   ATP [cytosol] + H2O [cytosol] + KDO(2)-lipid (A) [cytosol] => ADP [cytosol] + H+ [cytosol] + Phosphate [cytosol] + KDO(2)-lipid (A) [periplasm]
   Genes: WP_011102671.1

15. Phosphoethanolamine transferase (c-C16:1)
   KDO(2)-lipid (A) + Phosphatidylethanolamine (dihexadec-9enoyl, n-C16:1) => 1,2-Diacyl-sn-glycerol (dihexadec-9-enoyl, n-C16:1) + Phosphoethanolamine KDO(2)-lipid (A)  (periplasm)

16. Phosphoethanolamine lipid A transport via vector (periplasm to extracellular)
   Phosphoethanolamine KDO(2)-lipid (A) [periplasm] => Phosphoethanolamine KDO(2)-lipid (A) [extracellular space]